Organism: Mus musculus
Category: Metabolic

## Description
A triglyceride (TG, triacylglycerol, TAG, or triacylglyceride) is an ester derived from glycerol and three fatty acids. Triglycerides are the main constituents of body fat in humans and other animals, as well as vegetable fat. They are also present in the blood to enable the bidirectional transference of adipose fat and blood glucose from the liver, and are a major component of human skin oils (Wikipedia). De novo biosynthesis of triglycerides is also known as the phosphatidic acid pathway, and it is mainly associated with the liver and adipose tissue. All membrane-localized enzymes are coloured dark green in the image. First, dihydroxyacetone phosphate (or glycerone phosphate) from glycolysis is used by the cytosolic enzyme glycerol-3-phosphate dehydrogenase [NAD(+)] to synthesize sn-glycerol 3-phosphate. Second, the mitochondrial outer membrane enzyme glycerol-3-phosphate acyltransferase esterifies an acyl-group to the sn-1 position of sn-glycerol 3-phosphate to form 1-acyl-sn-glycerol 3-phosphate (lysophosphatidic acid or LPA). The next three steps are localized to the endoplasmic reticulum membrane. The enzyme 1-acyl-sn-glycerol-3-phosphate acyltransferase converts LPA into phosphatidic acid (1,2-diacyl-sn-glycerol 3-phosphate) by esterifying an acyl-group to the sn-2 position of the glycerol backbone. Next, magnesium-dependent phosphatidate phosphatase catalyzes the conversion of phosphatidic acid into diacylglycerol. Last, the enzyme diacylglycerol O-acyltransferase synthesizes triacylglycerol from diacylglycerol and a fatty acyl-CoA.

## Reactions
1. NADH + Dihydroxyacetone phosphate + Hydrogen Ion => NAD + Glycerol 3-phosphate; catalyst: Glycerol-3-phosphate dehydrogenase [NAD(+)], cytoplasmic (Gpd1)
2. Stearoyl-CoA + Glycerol 3-phosphate => Coenzyme A + LPA(18:0/0:0); catalyst: Glycerol-3-phosphate acyltransferase 1, mitochondrial (Gpam)
3. Transport: LPA(18:0/0:0) [Mitochondrial Outer Membrane] => LPA(18:0/0:0) [Endoplasmic Reticulum Membrane]
4. LPA(18:0/0:0) + Meadoyl-CoA => Coenzyme A + PA(18:0/20:3(5Z,8Z,11Z)); catalyst: 1-acyl-sn-glycerol-3-phosphate acyltransferase beta (Agpat2)
5. Water + PA(18:0/20:3(5Z,8Z,11Z)) => DG(18:0/20:3(5Z,8Z,11Z)/0:0) + Phosphate; catalyst: Phosphatidate phosphatase LPIN1 (Lpin1)
6. DG(18:0/20:3(5Z,8Z,11Z)/0:0) + Meadoyl-CoA => Coenzyme A + TG(18:0/20:3(5Z,8Z,11Z)/20:3(5Z,8Z,11Z)); catalyst: Diacylglycerol O-acyltransferase 1 (Dgat1)

## Linked pathways
Glycolysis via Dihydroxyacetone phosphate

## Proteins
Diacylglycerol O-acyltransferase 1 (Dgat1, Q9Z2A7); Glycerol-3-phosphate acyltransferase 1, mitochondrial (Gpam, Q61586); Phosphatidate phosphatase LPIN1 (Lpin1, Q91ZP3); 1-acyl-sn-glycerol-3-phosphate acyltransferase beta (Agpat2, Q8K3K7); Glycerol-3-phosphate dehydrogenase [NAD(+)], cytoplasmic (Gpd1, P13707)

## Metabolites
Coenzyme A; DG(18:0/20:3(5Z,8Z,11Z)/0:0); Dihydroxyacetone phosphate; Glycerol 3-phosphate; Hydrogen Ion; LPA(18:0/0:0); Meadoyl-CoA; NAD; NADH; PA(18:0/20:3(5Z,8Z,11Z)); Phosphate; Stearoyl-CoA; TG(18:0/20:3(5Z,8Z,11Z)/20:3(5Z,8Z,11Z)); Water

Pathway: De Novo Triacylglycerol Biosynthesis TG(18:0/20:3(5Z,8Z,11Z)/20:3(5Z,8Z,11Z)) (SMP0065992, PW067002)